Limonene and pinene degradation in an organism or community that the file does not name
Subsystem of 1496.6007.PATRIC.KEGGprot.bhi (csbl/cdifficile_diet_interactions), a genome-scale metabolic model of an organism or community that the file does not name. It holds 3 reactions and 4 genes.
The model file names no subsystems; reactions are grouped by the subsystem or pathway that their identifiers have in BiGG, VMH, KEGG or MetaCyc, so a group may be only a fragment of its pathway.
Gene identifiers with a prefix, such as cdf:CD630_22060, appear to be sequence matches in KEGG and can belong to other species.

1. Perillyl-alcohol:NAD+ oxidoreductase (rxn02772_c), EC 1.1.1.144
   Perillyl alcohol + NAD <-> Perillaldehyde + NADH + H+  (cytosol)
   Genes: ag:AAC25032

2. Aldehyde:NAD+ oxidoreductase (rxn04234_c), EC 1.2.1.3
   H2O + NAD + Perillaldehyde <-> Perillic acid + NADH + 2 H+  (cytosol)
   Genes: cdf:CD630_22060

3. 4-isopropenyl-7-methyloxepan-2-one lactonohydrolase (rxn14136_c), EC 3.1.1.83
   (4S,7R)-4-Isopropenyl-7-methyl-2-oxo-oxepanone + H2O -> (3S)-6-Hydroxy-3-isopropenyl-heptanoate + H+  (cytosol)
   Genes: kphy:AOZ06_24390 or lmoi:VV02_16325